# Cardiolipin Biosynthesis CL(15:0/a-21:0/i-22:0/25:0) (SMP0222846)

Organism: Homo sapiens
Category: Metabolite Pathway / Metabolic

## Summary
Cardiolipin (CL) is an important component of the inner mitochondrial membrane where it constitutes about 20% of the total lipid composition. It is essential for the optimal function of numerous enzymes that are involved in mitochondrial energy metabolism (Wikipedia). Cardiolipin biosynthesis occurs mainly in the mitochondria, but there also exists an alternative synthesis route for CDP-diacylglycerol that takes place in the endoplasmic reticulum. This second route may supplement this pathway. All membrane-localized enzymes are coloured dark green in the image. First, dihydroxyacetone phosphate (or glycerone phosphate) from glycolysis is used by the cytosolic enzyme glycerol-3-phosphate dehydrogenase [NAD(+)] to synthesize sn-glycerol 3-phosphate. Second, the mitochondrial outer membrane enzyme glycerol-3-phosphate acyltransferase esterifies an acyl-group to the sn-1 position of sn-glycerol 3-phosphate to form 1-acyl-sn-glycerol 3-phosphate (lysophosphatidic acid or LPA). Third, the enzyme 1-acyl-sn-glycerol-3-phosphate acyltransferase converts LPA into phosphatidic acid (PA or 1,2-diacyl-sn-glycerol 3-phosphate) by esterifying an acyl-group to the sn-2 position of the glycerol backbone. PA is then transferred to the inner mitochondrial membrane to continue cardiolipin synthesis. Fourth, magnesium-dependent phosphatidate cytidylyltransferase catalyzes the conversion of PA into CDP-diacylglycerol. Fifth, CDP-diacylglycerol--glycerol-3-phosphate 3-phosphatidyltransferase synthesizes phosphatidylglycerophosphate (PGP). Sixth, phosphatidylglycerophosphatase and protein-tyrosine phosphatase dephosphorylates PGP to form phosphatidylglycerol (PG). Last, cardiolipin synthase catalyzes the synthesis of cardiolipin by transferring a phosphatidyl group from a second CDP-diacylglycerol to PG. It requires a divalent metal cation cofactor.

## Reactions among these elements
1. Dihydroxyacetone phosphate + NADH => Glycerol 3-phosphate + NAD; enzyme: Glycerol-3-phosphate dehydrogenase [NAD(+)], cytoplasmic (GPD1)
2. CDP-DG(15:0/15:0) + Glycerol 3-phosphate => PGP(15:0/15:0) + Cytidine monophosphate; enzyme: CDP-diacylglycerol--glycerol-3-phosphate 3-phosphatidyltransferase, mitochondrial

## Proteins
Glycerol-3-phosphate dehydrogenase [NAD(+)], cytoplasmic (GPD1, P21695); 1-Acyl-sn-glycerol-3-phosphate acyltransferase epsilon (AGPAT5, Q9NUQ2); Phosphatidate cytidylyltransferase 2 (CDS2, O95674); CDP-diacylglycerol--glycerol-3-phosphate 3-phosphatidyltransferase, mitochondrial (PGS1, Q32NB8); Phosphatidylglycerophosphatase and protein-tyrosine phosphatase 1 (PTPMT1, Q8WUK0); Cardiolipin synthase (CRLS1, Q9UJA2); Glycerol-3-phosphate acyltransferase

## Genes in the diagram
GPAM

## Metabolites
CDP-DG(15:0/15:0); Coenzyme A; Cytidine monophosphate; Cytidine triphosphate; Dihydroxyacetone phosphate; Glycerol 3-phosphate; Hydrogen Ion; LysoPA(15:0/0:0); NAD; NADH; Oleoyl-CoA; PA(15:0/15:0); PG(16:0/16:0); PGP(15:0/15:0); Phosphate; Pyrophosphate; Tetradecanoyl-CoA ; Water

## References
PMID 16678169, PMID 21173190, PMID 22409430, PMID 18238778, PMID 16460752, PMID 24549054, PMID 7772607, PMID 14702039, PMID 17974005